AGORA2 Escherichia coli TT12B: genome-scale metabolic model of Escherichia coli TT12B (version 2.01)
AGORA2 reconstructs the metabolism of human-associated microbes: drafts from KBase/ModelSEED refined with the DEMETER pipeline (Heinken et al. 2023, PMID 36658342).

The model has 3144 reactions, 2579 metabolites and 899 genes. Metabolites by compartment: cytosol 1483, extracellular space 548, periplasm 548.

Subsystems (reactions, genes):
- Transport, periplasmatic: 1129, 0
- Exchange/demand reaction: 570, 105
- Glycerophospholipid metabolism: 190, 31
- Drug metabolism: 184, 5
- Fatty acid synthesis: 126, 10
- Nucleotide interconversion: 77, 47
- Arginine and proline metabolism: 36, 36
- Cell wall biosynthesis: 36, 22
- Reactions with no subsystem: 36, 14
- Glycolysis/gluconeogenesis: 33, 42
- Lipopolysaccharide biosynthesis: 30, 22
- Valine, leucine, and isoleucine metabolism: 29, 28
- Ubiquinone and other terpenoid-quinone biosynthesis: 27, 17
- Phenylalanine metabolism: 25, 24
- Pentose phosphate pathway: 25, 19
- Pyruvate metabolism: 24, 34
- Folate metabolism: 24, 19
- Citric acid cycle: 23, 31
- Pyrimidine synthesis: 23, 17
- Methionine and cysteine metabolism: 20, 22
- Vitamin B12 metabolism: 20, 13
- Starch and sucrose metabolism: 20, 14
- Glycine, serine, alanine, and threonine metabolism: 20, 23
- Fructose and mannose metabolism: 19, 22
- Peptide metabolism: 18, 9
- NAD metabolism: 18, 16
- Biotin metabolism: 17, 9
- Terpenoid backbone biosynthesis: 16, 9
- Lysine metabolism: 15, 11
- Vitamin B6 metabolism: 14, 14
- Purine catabolism: 14, 15
- Pentose and glucuronate interconversions: 14, 15
- Thiamine metabolism: 14, 14
- Vitamin B2 metabolism: 14, 13
- Aminosugar metabolism: 13, 13
- Purine synthesis: 13, 11
- Histidine metabolism: 13, 10
- Glyoxylate and dicarboxylate metabolism: 13, 20
- CoA synthesis: 12, 11
- Pyrimidine catabolism: 12, 7
- Propanoate metabolism: 11, 12
- Tryptophan metabolism: 11, 12
- Glutamate metabolism: 10, 17
- Fatty acid oxidation: 10, 10
- Alanine and aspartate metabolism: 10, 12
- Heme synthesis: 9, 8
- Butanoate metabolism: 8, 7
- Glutathione metabolism: 8, 14
- Galactose metabolism: 8, 9
- Urea cycle: 7, 9
- Sulfur metabolism: 7, 9
- Ascorbate and aldarate metabolism: 6, 4
- Nitrogen metabolism: 6, 3
- Tyrosine metabolism: 5, 6
- Unassigned: 5, 3
- Nucleotide salvage pathway: 4, 4
- Others: 4, 4
- Cholesterol metabolism: 4, 3
- Bile acid metabolism: 3, 0
- Tetrahydrobiopterin metabolism: 3, 2
- Plant polysaccharide degradation: 3, 1
- Inositol phosphate metabolism: 3, 1
- ROS detoxification: 3, 8
- Aminobenzoate degradation: 2, 2
- Beta-alanine metabolism: 2, 2
- Biosynthesis of siderophore group nonribosomal peptides: 2, 2
- Nucleotide sugar metabolism: 2, 2
- tRNA Charging: 2, 2
- Carbon fixation pathways in prokaryotes: 1, 2
- Benzoate degradation: 1, 0
- Transport, extracellular: 1, 0
- Heparan sulfate degradation: 1, 2
- Miscellaneous: 1, 2
- Squalene and cholesterol synthesis: 1, 1
- Oxidative phosphorylation: 1, 1
- Lipoate metabolism: 1, 1
- Selenoamino acid metabolism: 1, 1
- Naphthalene degradation: 1, 1